One subsystem of Model_PtHT_1 (jdtibochab/sensitivityAnalysis), a genome-scale metabolic model of Phaeodactylum tricornutum CCAP 1055/1: 10 reactions and 7 genes.

- ATP + 5-Phospho-alpha-D-ribose 1-diphosphate → Diphosphate + 1-(5-Phosphoribosyl)-ATP in the cytosol. ATP phosphoribosyltransferase (EC 2.4.2.17), encoded by PHATRDRAFT_10025.
- H2O + 1-(5-Phosphoribosyl)-ATP → H+ + Diphosphate + 1-(5-Phosphoribosyl)-AMP in the cytosol. Phosphoribosyl-ATP pyrophosphatase (EC 3.6.1.31), encoded by PHATRDRAFT_3140.
- H2O + 1-(5-Phosphoribosyl)-AMP → 1-(5-Phosphoribosyl)-5-[(5-phosphoribosylamino)methylideneamino]imidazole-4-carboxamide in the cytosol. Phosphoribosyl-AMP cyclohydrolase (EC 3.5.4.19), encoded by PHATRDRAFT_3140.
- 1-(5-Phosphoribosyl)-5-[(5-phosphoribosylamino)methylideneamino]imidazole-4-carboxamide → 5-[(5-phospho-1-deoxyribulos-1-ylamino)methylideneamino]-1-(5-phosphoribosyl)imidazole-4-carboxamide in the cytosol. 1-(5-phosphoribosyl)-5-[(5-phosphoribosylamino)methylideneamino)imidazole-4-carboxamide isomerase (EC 5.3.1.16), encoded by PHATRDRAFT_50453 [Phatr3_EG02614].
- L-Glutamine + 5-[(5-phospho-1-deoxyribulos-1-ylamino)methylideneamino]-1-(5-phosphoribosyl)imidazole-4-carboxamide → H+ + L-Glutamate + 5-Amino-1-(5-Phospho-D-ribosyl)imidazole-4-carboxamide + D-erythro-1-(Imidazol-4-yl)glycerol 3-phosphate in the cytosol. Imidazole-glycerol-3-phosphate synthase (EC 2.4.2.-, 4.1.3.-, 4.3.2.), encoded by PHATRDRAFT_19324.
- D-erythro-1-(Imidazol-4-yl)glycerol 3-phosphate → H2O + 3-(Imidazol-4-yl)-2-oxopropyl phosphate in the cytosol. Imidazoleglycerol-phosphate dehydratase (EC 4.2.1.19), encoded by PHATRDRAFT_12888.
- L-Glutamate + 3-(Imidazol-4-yl)-2-oxopropyl phosphate ⇌ 2-Oxoglutarate + L-Histidinol phosphate in the cytosol. Histidinol-phosphate transaminase (EC 2.6.1.9), encoded by PHATRDRAFT_38891.
- H2O + L-Histidinol phosphate → Phosphate + L-Histidinol in the cytosol. Histidinol-phosphatase (EC 3.1.3.15), encoded by PHATRDRAFT_12888.
- H2O + 2 Nicotinamide adenine dinucleotide + L-Histidinol → 3 H+ + 2 Nicotinamide adenine dinucleotide - reduced + L-Histidine in the cytosol. Histidinol dehydrogenase (EC 1.1.1.23), encoded by PHATRDRAFT_9654.
- 3 H2O + L-Histidine → L-Glutamate + Ammonium + Formamide in the cytosol. Histidine degradation to glu l, no gene assigned.

Genes: PHATRDRAFT_9654, PHATRDRAFT_19324, PHATRDRAFT_50453, PHATRDRAFT_10025, PHATRDRAFT_3140, PHATRDRAFT_12888, PHATRDRAFT_38891

Subsystem: Amino acid metabolism: Histidine metabolism